methylglyoxal degradation III in an organism or community that the file does not name
Subsystem of filtered-Reactions.tbl (DriesClose/Validation-PaRMMoSaHN), a genome-scale metabolic model of an organism or community that the file does not name. It holds 22 reactions and 6 genes.

1. Glycerol:NAD+ oxidoreductase, EC 1.1.1.1
   NAD + Glycerol <-> H+ + NADH + D-Glyceraldehyde  (cytosol)
   Genes: MAHDIM_01965 or MAHDIM_02315 or MAHDIM_07010 or MAHDIM_10890 or MAHDIM_12250

2. Glycerol:NADP+ oxidoreductase, EC 1.1.1.21, 1.1.1.139
   NADP + Glycerol <-> H+ + NADPH + D-Glyceraldehyde  (cytosol)
   Genes: MAHDIM_01965 or MAHDIM_02315 or MAHDIM_07010 or MAHDIM_10890 or MAHDIM_12250

3. Xylitol:NADP+ oxidoreductase, EC 1.1.1.21, 1.1.1.139
   NADP + Xylitol <-> H+ + NADPH + Xylose  (cytosol)
   Genes: MAHDIM_01965 or MAHDIM_02315 or MAHDIM_07010 or MAHDIM_10890

4. L-Arabitol:NAD+ 1-oxidoreductase, EC 1.1.1.21, 1.1.1.139
   NAD + L-Lyxitol <-> H+ + NADH + L-Arabinose  (cytosol)
   Genes: MAHDIM_01965 or MAHDIM_02315 or MAHDIM_07010 or MAHDIM_10890

5. L-Arabitol:NADP+ 1-oxidoreductase, EC 1.1.1.21, 1.1.1.139
   NADP + L-Lyxitol <-> H+ + NADPH + L-Arabinose  (cytosol)
   Genes: MAHDIM_01965 or MAHDIM_02315 or MAHDIM_07010 or MAHDIM_10890

6. D-Glucitol:NADP+ 1-oxidoreductase, EC 1.1.1.21, 1.1.1.139
   NADP + Sorbitol <-> H+ + D-Glucose + NADPH  (cytosol)
   Genes: MAHDIM_01965 or MAHDIM_02315 or MAHDIM_07010 or MAHDIM_10890

7. Lactaldehyde:NAD+ 1-oxidoreductase, EC 1.1.1.21, 1.1.1.139
   NAD + Lactaldehyde <-> H+ + NADH + 2-Oxopropanal  (cytosol)
   Genes: MAHDIM_01965 or MAHDIM_02315 or MAHDIM_07010 or MAHDIM_10890

8. (R)-Lactaldehyde:NAD+ oxidoreductase, EC 1.1.1.21, 1.1.1.139
   NAD + D-Lactaldehyde <-> H+ + NADH + 2-Oxopropanal  (cytosol)
   Genes: MAHDIM_01965 or MAHDIM_02315 or MAHDIM_07010 or MAHDIM_10890

9. Alditol:NAD+ 1-oxidoreductase, EC 1.1.1.21, 1.1.1.139
   NAD + Alditol <-> H+ + NADH + Aldose  (cytosol)
   Genes: MAHDIM_01965 or MAHDIM_02315 or MAHDIM_07010 or MAHDIM_10890

10. Alditol:NADP+ 1-oxidoreductase, EC 1.1.1.21, 1.1.1.139
   NADP + Alditol <-> H+ + NADPH + Aldose  (cytosol)
   Genes: MAHDIM_01965 or MAHDIM_02315 or MAHDIM_07010 or MAHDIM_10890

11. galactitol:NAD+ 1-oxidoreductase, EC 1.1.1.21, 1.1.1.139
   H+ + NADH + Galactose <-> NAD + Dulcose  (cytosol)
   Genes: MAHDIM_01965 or MAHDIM_02315 or MAHDIM_07010 or MAHDIM_10890

12. galactitol:NADP+ 1-oxidoreductase, EC 1.1.1.21, 1.1.1.139
   H+ + NADPH + Galactose <-> NADP + Dulcose  (cytosol)
   Genes: MAHDIM_01965 or MAHDIM_02315 or MAHDIM_07010 or MAHDIM_10890

13. galactitol:NAD+ 1-oxidoreductase, EC 1.1.1.21, 1.1.1.139
   H+ + NADH + beta D-Galactose <-> NAD + Dulcose  (cytosol)
   Genes: MAHDIM_01965 or MAHDIM_02315 or MAHDIM_07010 or MAHDIM_10890

14. galactitol:NADP+ 1-oxidoreductase, EC 1.1.1.21, 1.1.1.139
   H+ + NADPH + beta D-Galactose <-> NADP + Dulcose  (cytosol)
   Genes: MAHDIM_01965 or MAHDIM_02315 or MAHDIM_07010 or MAHDIM_10890

15. xylitol:NADP+ oxidoreductase, EC 1.1.1.21, 1.1.1.139
   NADP + Xylitol <-> H+ + NADPH + alpha-D-Xylose  (cytosol)
   Genes: MAHDIM_01965 or MAHDIM_02315 or MAHDIM_07010 or MAHDIM_10890

16. xylitol:NADP+ oxidoreductase, EC 1.1.1.21, 1.1.1.139
   NADP + Xylitol <-> H+ + NADPH + beta-D-Xylose  (cytosol)
   Genes: MAHDIM_01965 or MAHDIM_02315 or MAHDIM_07010 or MAHDIM_10890

17. L-Arabitol:NAD+ 1-oxidoreductase, EC 1.1.1.21, 1.1.1.139
   NAD + L-Lyxitol <-> H+ + NADH + beta-L-Arabinose  (cytosol)
   Genes: MAHDIM_01965 or MAHDIM_02315 or MAHDIM_07010 or MAHDIM_10890

18. L-Arabitol:NADP+ 1-oxidoreductase, EC 1.1.1.21, 1.1.1.139
   NADP + L-Lyxitol <-> H+ + NADPH + beta-L-Arabinose  (cytosol)
   Genes: MAHDIM_01965 or MAHDIM_02315 or MAHDIM_07010 or MAHDIM_10890

19. L-Arabitol:NAD+ 1-oxidoreductase, EC 1.1.1.21, 1.1.1.139
   NAD + L-Lyxitol <-> H+ + NADH + alpha-L-Arabinose  (cytosol)
   Genes: MAHDIM_01965 or MAHDIM_02315 or MAHDIM_07010 or MAHDIM_10890

20. L-Arabitol:NADP+ 1-oxidoreductase, EC 1.1.1.21, 1.1.1.139
   NADP + L-Lyxitol <-> H+ + NADPH + alpha-L-Arabinose  (cytosol)
   Genes: MAHDIM_01965 or MAHDIM_02315 or MAHDIM_07010 or MAHDIM_10890

21. Propane-1,2-diol:NAD+ 1-oxidoreductase, EC 1.1.1.21, 1.1.1.139
   NADP + (2S)-propane-1,2-diol <-> H+ + NADPH + L-Lactaldehyde  (cytosol)
   Genes: MAHDIM_01965 or MAHDIM_02315 or MAHDIM_07010 or MAHDIM_10250 or MAHDIM_10890

22. Propane-1,2-diol:NAD+ 1-oxidoreductase, EC 1.1.1.21, 1.1.1.139
   NADP + (R)-1,2-Propanediol <-> H+ + NADPH + D-Lactaldehyde  (cytosol)
   Genes: MAHDIM_01965 or MAHDIM_02315 or MAHDIM_07010 or MAHDIM_10890

Genes: MAHDIM_01965, MAHDIM_02315, MAHDIM_07010, MAHDIM_10890, MAHDIM_12250, MAHDIM_10250